A KEGG organism pathway
Organism: Shigella flexneri Shi06HN006 (serotype Yv) (Prokaryotes > Bacteria > Enterobacteria > Shigella)
Derived from the reference map by orthology, which does not show that the pathway is active here.

Reaction sequence 1
Step 1: Acetyl-CoA <=> Acetyl phosphate. Acetyl-CoA + Orthophosphate <=> CoA + Acetyl phosphate (R00230, EC 2.3.1.8). Catalysed by phosphate acetyltransferase: SFyv_3450.
Step 2: Acetyl phosphate <=> Acetate. ATP + Acetate <=> ADP + Acetyl phosphate (R00315, EC 2.7.2.1). Catalysed by acetate kinase: SFyv_3447.

Reaction sequence 2 (genes listed for only part of it)
Step 1: Acetyl-CoA => Pyruvate. 2 Reduced ferredoxin + Acetyl-CoA + CO2 + 2 H+ <=> 2 Oxidized ferredoxin + Pyruvate + CoA (R01196, EC 1.2.7.1). Catalysed by pyruvate-ferredoxin/flavodoxin oxidoreductase: SFyv_2668. Alternatively: Pyruvate + CoA + Oxidized flavodoxin <=> Acetyl-CoA + CO2 + Reduced flavodoxin (R10866, EC 1.2.8.1). Catalysed by pyruvate-ferredoxin/flavodoxin oxidoreductase: SFyv_2668.
Step 2: Pyruvate => Phosphoenolpyruvate. ATP + Pyruvate + H2O <=> AMP + Phosphoenolpyruvate + Orthophosphate (R00199, EC 2.7.9.2). Catalysed by pyruvate, water dikinase: SFyv_2241.
Step 3: Phosphoenolpyruvate => Oxaloacetate. Orthophosphate + Oxaloacetate <=> H2O + Phosphoenolpyruvate + CO2 (R00345, EC 4.1.1.31). Catalysed by phosphoenolpyruvate carboxylase: SFyv_5838.
Step 4: Oxaloacetate => (S)-Malate. (S)-Malate + NAD+ <=> Oxaloacetate + NADH + H+ (R00342, EC 1.1.1.37). Catalysed by malate dehydrogenase: SFyv_4749.
Step 5: (S)-Malate <=> Fumarate. (S)-Malate <=> Fumarate + H2O (R01082, EC 4.2.1.2). Catalysed by fumarate hydratase D: SFyv_2494; fumarate hydratase, class I: SFyv_2390, SFyv_5951; fumarate hydratase, class II: SFyv_2389; fumarate hydratase E: SFyv_4231.
Step 6: Fumarate <=> Succinate. Quinone + Succinate <=> Hydroquinone + Fumarate (R02164, EC 1.3.5.1). Catalysed by succinate dehydrogenase flavoprotein subunit: SFyv_0809; succinate dehydrogenase iron-sulfur subunit: SFyv_0807; succinate dehydrogenase cytochrome b subunit: SFyv_0812; succinate dehydrogenase membrane anchor subunit: SFyv_0810; succinate dehydrogenase flavoprotein subunit: SFyv_6258; succinate dehydrogenase iron-sulfur subunit: SFyv_6257; succinate dehydrogenase subunit C: SFyv_6256; succinate dehydrogenase subunit D: SFyv_6255.
Step 7: Succinate => Succinyl-CoA. ATP + Succinate + CoA <=> ADP + Orthophosphate + Succinyl-CoA (R00405, EC 6.2.1.5). Catalysed by succinyl-CoA synthetase alpha subunit: SFyv_0797; succinyl-CoA synthetase beta subunit: SFyv_0799.
Step 8: Succinyl-CoA => 2-Oxoglutarate. Reaction R01197. No gene is listed for this step.
Step 9: 2-Oxoglutarate => Isocitrate. Isocitrate + NADP+ <=> 2-Oxoglutarate + CO2 + NADPH + H+ (R00267, EC 1.1.1.42). Catalysed by isocitrate dehydrogenase: SFyv_1720.
Step 10: Isocitrate => cis-Aconitate. Isocitrate <=> cis-Aconitate + H2O (R01900, EC 4.2.1.3). Catalysed by aconitate hydratase: SFyv_1894; aconitate hydratase 2 / 2-methylisocitrate dehydratase: SFyv_0154.
Step 11: cis-Aconitate => Citrate. Citrate <=> cis-Aconitate + H2O (R01325, EC 4.2.1.3). Catalysed by aconitate hydratase: SFyv_1894; aconitate hydratase 2 / 2-methylisocitrate dehydratase: SFyv_0154.
Step 12: Citrate => (3S)-Citryl-CoA. Reaction R01322. No gene is listed for this step.
Step 13: (3S)-Citryl-CoA => Oxaloacetate + Acetyl-CoA. Reaction R00354. No gene is listed for this step.

Further reactions
- Acetyl-CoA => Malonyl-CoA. ATP + Acetyl-CoA + HCO3- <=> ADP + Orthophosphate + Malonyl-CoA (R00742, EC 6.4.1.2). Catalysed by acetyl-CoA carboxylase, biotin carboxylase subunit: SFyv_4775; acetyl-CoA carboxylase carboxyl transferase subunit alpha: SFyv_0242; acetyl-CoA carboxylase carboxyl transferase subunit beta: SFyv_3473; acetyl-CoA carboxylase biotin carboxyl carrier protein: SFyv_4773.
- (R)-Methylmalonyl-CoA <=> Succinyl-CoA (R00833, EC 5.4.99.2). Catalysed by methylmalonyl-CoA mutase: SFyv_4209.
- Acetoacetyl-CoA => Acetyl-CoA. 2 Acetyl-CoA <=> CoA + Acetoacetyl-CoA (R00238, EC 2.3.1.9). Catalysed by acetyl-CoA C-acetyltransferase: SFyv_4141.
- CO2 => Formate. CO2 + Hydrogen <=> Formate (R12754, EC 1.17.98.5). Catalysed by formate dehydrogenase (hydrogenase) / hydrogen-dependent carbon dioxide reductase: SFyv_6015.
- 10-Formyltetrahydrofolate => 5,10-Methenyltetrahydrofolate. 5,10-Methenyltetrahydrofolate + H2O <=> 10-Formyltetrahydrofolate + H+ (R01655, EC 3.5.4.9). Catalysed by methylenetetrahydrofolate dehydrogenase (NADP+) / methenyltetrahydrofolate cyclohydrolase: SFyv_0622.
- 5,10-Methenyltetrahydrofolate => 5,10-Methylenetetrahydrofolate. 5,10-Methylenetetrahydrofolate + NADP+ <=> 5,10-Methenyltetrahydrofolate + NADPH (R01220, EC 1.5.1.5). Catalysed by methylenetetrahydrofolate dehydrogenase (NADP+) / methenyltetrahydrofolate cyclohydrolase: SFyv_0622.
- 5,10-Methylenetetrahydrofolate => 5-Methyltetrahydrofolate. 5-Methyltetrahydrofolate + NAD+ <=> 5,10-Methylenetetrahydrofolate + NADH + H+ (R07168, EC 1.5.1.54). Catalysed by methylenetetrahydrofolate reductase (NADH): SFyv_5812.
- Acetate => Acetyl-CoA. ATP + Acetate + CoA <=> AMP + Diphosphate + Acetyl-CoA (R00235, EC 6.2.1.1). Catalysed by acetyl-CoA synthetase: SFyv_5999.

Name of this pathway: Carbon fixation pathways in prokaryotes - Shigella flexneri Shi06HN006 (serotype Yv)
KEGG pathway sfs00720
Class: Metabolism > Energy metabolism

Modules complete in this genome
- Phosphate acetyltransferase-acetate kinase pathway, acetyl-CoA => acetate (M00579)
